One subsystem of AGORA2 Lactobacillus reuteri ERR2221127, a genome-scale metabolic model of Lactobacillus reuteri ERR2221127, version 2.01: 11 reactions and 5 genes.
Reactions are grouped by the subsystem they have in other AGORA2 strains.

1. Cytosine Deaminase, EC 3.5.4.1
   cytosine + H2O + H+ => Ammonium + uracil  (cytoplasm)
   Genes: ERR2221127.contigs.RAST.CDS.494

2. Pyrimidine-Nucleoside Phosphorylase (Uracil), EC 2.4.2.2, 2.4.2.3
   phosphate + Uridine <=> alpha-D-Ribose 1-phosphate + uracil  (cytoplasm)
   Genes: ERR2221127.contigs.RAST.CDS.90

3. pyrimidine nucleoside phosphorylase cytosine, EC 2.4.2.2
   cytosine + alpha-D-Ribose 1-phosphate <=> Cytidine + phosphate  (cytoplasm)
   Genes: ERR2221127.contigs.RAST.CDS.90

4. DCMP Deaminase, EC 3.5.4.12
   dCMP + H2O + H+ <=> dUMP + Ammonium  (cytoplasm)
   Genes: ERR2221127.contigs.RAST.CDS.2039

5. 5-Nucleotidase (dUMP), EC 3.1.3.5, 3.1.3.89
   dUMP + H2O => Deoxyuridine + phosphate  (cytoplasm)
   Genes: ERR2221127.contigs.RAST.CDS.614

6. DUTP Diphosphatase, EC 3.6.1.-, 3.6.1.23, 3.6.1.9
   dUTP + H2O => dUMP + H+ + Diphosphate  (cytoplasm)
   Genes: ERR2221127.contigs.RAST.CDS.1154

7. 5-Methylcytosine aminohydrolase, EC 3.5.4.1
   5-Methylcytosine + H2O + H+ => Ammonium + Thymine  (cytoplasm)
   Genes: ERR2221127.contigs.RAST.CDS.494

8. 5-Nucleotidase (UMP), EC 3.1.3.5
   H2O + UMP => phosphate + Uridine  (cytoplasm)
   Genes: ERR2221127.contigs.RAST.CDS.614

9. 5-Nucleotidase (dCMP), EC 3.1.3.5, 3.1.3.89
   dCMP + H2O => Deoxycytidine + phosphate  (cytoplasm)
   Genes: ERR2221127.contigs.RAST.CDS.614

10. 5-Nucleotidase (CMP), EC 3.1.3.5, 3.1.3.91
   CMP + H2O => Cytidine + phosphate  (cytoplasm)
   Genes: ERR2221127.contigs.RAST.CDS.614

11. 5-Nucleotidase (dTMP), EC 3.1.3.35, 3.1.3.5, 3.1.3.89
   dTMP + H2O => phosphate + Thymidine  (cytoplasm)
   Genes: ERR2221127.contigs.RAST.CDS.614

Genes: ERR2221127.contigs.RAST.CDS.494, ERR2221127.contigs.RAST.CDS.2039, ERR2221127.contigs.RAST.CDS.1154, ERR2221127.contigs.RAST.CDS.614, ERR2221127.contigs.RAST.CDS.90

Subsystem: Pyrimidine catabolism